palmitoleate biosynthesis II (plants and bacteria) in an organism or community that the file does not name
Subsystem of DL (cumbof/muODE), a genome-scale metabolic model of an organism or community that the file does not name. It holds 6 reactions and 2 genes.

reaction | equation | compartment | EC | gene rule | PMID
Dodecanoyl-[acyl-carrier-protein] hydrolase | H2O + Dodecanoyl-ACP → H+ + ACP + ddca | cytosol | 3.1.2.21 | CP102280_1_534 or CP102280_1_540 | -
fatty-acyl-ACP hydrolase | H2O + Decanoyl-ACP → H+ + ACP + Decanoate | cytosol | 3.1.2.14 | - | -
fatty-acyl-ACP hydrolase | H2O + Myristoyl-ACP → H+ + ACP + Myristic acid | cytosol | 3.1.2.14 | - | -
fatty-acyl-ACP hydrolase | H2O + Octanoyl-ACP → H+ + ACP + octanoate | cytosol | 3.1.2.14 | - | -
fatty-acyl-ACP hydrolase | H2O + Octadecanoyl-ACP → H+ + ACP + ocdca | cytosol | 3.1.2.14 | - | -
RXN-9548 | H2O + Stearoyl-[acyl-carrier protein] → H+ + ACP + ocdca | cytosol | 3.1.2.14 | - | -